A KEGG organism pathway
Organism: Sulfonitrofixus jiaomeiensis (Prokaryotes > Bacteria > Campylobacterota > Sulfonitrofixus)
Derived from the reference map by orthology, which does not show that the pathway is active here.
Only part of this genome's gene assignments is listed here. (part 1 of 2)

Reaction sequence 1 (genes listed for only part of it)
(1) Pyruvate <=> (S)-2-Acetolactate. (S)-2-Acetolactate + CO2 <=> 2 Pyruvate (R00226, EC 2.2.1.6). Catalysed by acetolactate synthase I/III small subunit: ilvN (WCY20_07750).
(2) (S)-2-Acetolactate <=> 3-Hydroxy-3-methyl-2-oxobutanoic acid (R05071, EC 1.1.1.86). Catalysed by ketol-acid reductoisomerase: ilvC (WCY20_04085).
(3) 3-Hydroxy-3-methyl-2-oxobutanoic acid <=> (R)-2,3-Dihydroxy-3-methylbutanoate. (R)-2,3-Dihydroxy-3-methylbutanoate + NADP+ <=> 3-Hydroxy-3-methyl-2-oxobutanoic acid + NADPH + H+ (R04440, EC 1.1.1.86). Catalysed by ketol-acid reductoisomerase: ilvC.
Alternative to steps 2-3: (S)-2-Acetolactate => (R)-2,3-Dihydroxy-3-methylbutanoate. (R)-2,3-Dihydroxy-3-methylbutanoate + NADP+ <=> (S)-2-Acetolactate + NADPH + H+ (R04439, EC 1.1.1.86). Catalysed by ketol-acid reductoisomerase: ilvC.
(4) (R)-2,3-Dihydroxy-3-methylbutanoate <=> 3-Methyl-2-oxobutanoic acid. (R)-2,3-Dihydroxy-3-methylbutanoate <=> 3-Methyl-2-oxobutanoic acid + H2O (R04441, EC 4.2.1.9). Catalysed by dihydroxy-acid dehydratase: ilvD (WCY20_00980).
(5) 3-Methyl-2-oxobutanoic acid <=> L-Valine. Reaction R01214.
(6) New starting compound: 2-Oxobutanoate <=> (S)-2-Aceto-2-hydroxybutanoate. Pyruvate + 2-Oxobutanoate <=> (S)-2-Aceto-2-hydroxybutanoate + CO2 (R08648, EC 2.2.1.6). Catalysed by acetolactate synthase I/III small subunit: ilvN.
(7) (S)-2-Aceto-2-hydroxybutanoate <=> (R)-3-Hydroxy-3-methyl-2-oxopentanoate (R05069, EC 1.1.1.86). Catalysed by ketol-acid reductoisomerase: ilvC.
(8) (R)-3-Hydroxy-3-methyl-2-oxopentanoate <=> (R)-2,3-Dihydroxy-3-methylpentanoate. (R)-2,3-Dihydroxy-3-methylpentanoate + NADP+ <=> (R)-3-Hydroxy-3-methyl-2-oxopentanoate + NADPH + H+ (R05068, EC 1.1.1.86). Catalysed by ketol-acid reductoisomerase: ilvC.
(9) (R)-2,3-Dihydroxy-3-methylpentanoate <=> (S)-3-Methyl-2-oxopentanoic acid. (R)-2,3-Dihydroxy-3-methylpentanoate <=> (S)-3-Methyl-2-oxopentanoic acid + H2O (R05070, EC 4.2.1.9). Catalysed by dihydroxy-acid dehydratase: ilvD.
(10) (S)-3-Methyl-2-oxopentanoic acid <=> L-Isoleucine. Reaction R02199.

Reaction sequence 2 (genes listed for only part of it)
(1) 5-Phospho-alpha-D-ribose 1-diphosphate <=> 1-(5-Phospho-D-ribosyl)-ATP. 1-(5-Phospho-D-ribosyl)-ATP + Diphosphate <=> ATP + 5-Phospho-alpha-D-ribose 1-diphosphate (R01071, EC 2.4.2.17). Catalysed by ATP phosphoribosyltransferase: hisG (WCY20_06900).
(2) 1-(5-Phospho-D-ribosyl)-ATP <=> Phosphoribosyl-AMP. 1-(5-Phospho-D-ribosyl)-ATP + H2O <=> Phosphoribosyl-AMP + Diphosphate (R04035, EC 3.6.1.31). Catalysed by phosphoribosyl-AMP cyclohydrolase / phosphoribosyl-ATP pyrophosphohydrolase: hisIE (WCY20_01855).
(3) Phosphoribosyl-AMP <=> 5-(5-Phospho-D-ribosylaminoformimino)-1-(5-phosphoribosyl)-imidazole-4-carboxamide. Phosphoribosyl-AMP + H2O <=> 5-(5-Phospho-D-ribosylaminoformimino)-1-(5-phosphoribosyl)-imidazole-4-carboxamide (R04037, EC 3.5.4.19). Catalysed by phosphoribosyl-AMP cyclohydrolase / phosphoribosyl-ATP pyrophosphohydrolase: hisIE.
(4) 5-(5-Phospho-D-ribosylaminoformimino)-1-(5-phosphoribosyl)-imidazole-4-carboxamide <=> N-(5'-Phospho-D-1'-ribulosylformimino)-5-amino-1-(5''-phospho-D-ribosyl)-4-imidazolecarboxamide. Reaction R04640.
(5) N-(5'-Phospho-D-1'-ribulosylformimino)-5-amino-1-(5''-phospho-D-ribosyl)-4-imidazolecarboxamide <=> D-erythro-1-(Imidazol-4-yl)glycerol 3-phosphate. N-(5'-Phospho-D-1'-ribulosylformimino)-5-amino-1-(5''-phospho-D-ribosyl)-4-imidazolecarboxamide + L-Glutamine <=> D-erythro-1-(Imidazol-4-yl)glycerol 3-phosphate + 1-(5'-Phosphoribosyl)-5-amino-4-imidazolecarboxamide + L-Glutamate (R04558, EC 4.3.2.10). Catalysed by imidazole glycerol-phosphate synthase subunit HisF: hisF (WCY20_14150); imidazole glycerol-phosphate synthase subunit HisH: hisH (WCY20_10555).
(6) D-erythro-1-(Imidazol-4-yl)glycerol 3-phosphate <=> 3-(Imidazol-4-yl)-2-oxopropyl phosphate. Reaction R03457.
(7) 3-(Imidazol-4-yl)-2-oxopropyl phosphate <=> L-Histidinol phosphate. L-Histidinol phosphate + 2-Oxoglutarate <=> 3-(Imidazol-4-yl)-2-oxopropyl phosphate + L-Glutamate (R03243, EC 2.6.1.9). Catalysed by histidinol-phosphate aminotransferase: hisC (WCY20_03010).
(8) L-Histidinol phosphate <=> L-Histidinol. Reaction R03013.
(9) L-Histidinol <=> L-Histidinal. L-Histidinol + NAD+ <=> L-Histidinal + NADH + H+ (R03012, EC 1.1.1.23). Catalysed by histidinol dehydrogenase: hisD (WCY20_04275).
(10) L-Histidinal <=> L-Histidine. L-Histidinal + H2O + NAD+ <=> L-Histidine + NADH + H+ (R01163, EC 1.1.1.23). Catalysed by histidinol dehydrogenase: hisD.

Reaction sequence 3 (genes listed for only part of it)
(1) L-Glutamate <=> L-Glutamyl-tRNA(Glu). tRNA(Glu) + L-Glutamate + ATP <=> L-Glutamyl-tRNA(Glu) + Diphosphate + AMP (R05578, EC 6.1.1.17). Catalysed by glutamyl-tRNA synthetase: gltX (WCY20_01125), gltX (WCY20_07450).
(2) L-Glutamyl-tRNA(Glu) <=> (S)-4-Amino-5-oxopentanoate. L-Glutamyl-tRNA(Glu) + NADPH + H+ <=> (S)-4-Amino-5-oxopentanoate + tRNA(Glu) + NADP+ (R04109, EC 1.2.1.70). Catalysed by glutamyl-tRNA reductase: hemA (WCY20_08845).
(3) (S)-4-Amino-5-oxopentanoate <=> 5-Aminolevulinate. Reaction R02272.
(4) 5-Aminolevulinate <=> Porphobilinogen. 2 5-Aminolevulinate <=> Porphobilinogen + 2 H2O (R00036, EC 4.2.1.24). Catalysed by porphobilinogen synthase: hemB (WCY20_02340).
(5) Porphobilinogen <=> Hydroxymethylbilane. 4 Porphobilinogen + H2O <=> Hydroxymethylbilane + 4 Ammonia (R00084, EC 2.5.1.61). Catalysed by hydroxymethylbilane synthase: hemC (WCY20_08825).
(6) Hydroxymethylbilane <=> Uroporphyrinogen III. Reaction R03165.
(7) Uroporphyrinogen III <=> Coproporphyrinogen III. Uroporphyrinogen III <=> Coproporphyrinogen III + 4 CO2 (R03197, EC 4.1.1.37). Catalysed by uroporphyrinogen decarboxylase: hemE (WCY20_10890).
(8) Coproporphyrinogen III <=> Protoporphyrinogen IX. Coproporphyrinogen III + 2 S-Adenosyl-L-methionine <=> Protoporphyrinogen IX + 2 CO2 + 2 L-Methionine + 2 5'-Deoxyadenosine (R06895, EC 1.3.98.3). Catalysed by oxygen-independent coproporphyrinogen III oxidase: hemN (WCY20_10650).
(9) Protoporphyrinogen IX => Protoporphyrin. Protoporphyrinogen IX + 3 Acceptor <=> Protoporphyrin + 3 Reduced acceptor (R12605, EC 1.3.99.-). Catalysed by protoporphyrinogen IX oxidase: hemJ (WCY20_02385).
(10) Protoporphyrin <=> Heme. Protoporphyrin + Fe2+ <=> Heme + 2 H+ (R00310, EC 4.98.1.1). Catalysed by protoporphyrin/coproporphyrin ferrochelatase: hemH (WCY20_08180).

Reaction sequence 4 (genes listed for only part of it)
(1) Phosphoenolpyruvate + D-Erythrose 4-phosphate <=> 2-Dehydro-3-deoxy-D-arabino-heptonate 7-phosphate. Reaction R01826.
(2) 2-Dehydro-3-deoxy-D-arabino-heptonate 7-phosphate <=> 3-Dehydroquinate. 2-Dehydro-3-deoxy-D-arabino-heptonate 7-phosphate <=> 3-Dehydroquinate + Orthophosphate (R03083, EC 4.2.3.4). Catalysed by 3-dehydroquinate synthase: aroB (WCY20_06760).
(3) 3-Dehydroquinate <=> 3-Dehydroshikimate. 3-Dehydroquinate <=> 3-Dehydroshikimate + H2O (R03084, EC 4.2.1.10). Catalysed by 3-dehydroquinate dehydratase II: aroQ (WCY20_03875).
(4) 3-Dehydroshikimate <=> Shikimate. Reaction R02413.
(5) Shikimate <=> Shikimate 3-phosphate. Reaction R02412.
(6) Shikimate 3-phosphate <=> 5-O-(1-Carboxyvinyl)-3-phosphoshikimate. Phosphoenolpyruvate + Shikimate 3-phosphate <=> Orthophosphate + 5-O-(1-Carboxyvinyl)-3-phosphoshikimate (R03460, EC 2.5.1.19). Catalysed by 3-phosphoshikimate 1-carboxyvinyltransferase: aroA (WCY20_08775).
(7) 5-O-(1-Carboxyvinyl)-3-phosphoshikimate <=> Chorismate. 5-O-(1-Carboxyvinyl)-3-phosphoshikimate <=> Chorismate + Orthophosphate (R01714, EC 4.2.3.5). Catalysed by chorismate synthase: aroC (WCY20_00740).

Reaction sequence 5
(1) 3-Methyl-2-oxobutanoic acid + Acetyl-CoA <=> alpha-Isopropylmalate. alpha-Isopropylmalate + CoA <=> Acetyl-CoA + 3-Methyl-2-oxobutanoic acid + H2O (R01213, EC 2.3.3.13). Catalysed by 2-isopropylmalate synthase: leuA (WCY20_02050).
(2) alpha-Isopropylmalate <=> (2R,3S)-3-Isopropylmalate. alpha-Isopropylmalate <=> 2-Isopropylmaleate + H2O (R03968, EC 4.2.1.33). Catalysed by 3-isopropylmalate/(R)-2-methylmalate dehydratase large subunit: leuC (WCY20_13790). Then: (2R,3S)-3-Isopropylmalate <=> 2-Isopropylmaleate + H2O (R04001, EC 4.2.1.33). Catalysed by 3-isopropylmalate/(R)-2-methylmalate dehydratase large subunit: leuC.
(3) (2R,3S)-3-Isopropylmalate => 4-Methyl-2-oxopentanoate. (2R,3S)-3-Isopropylmalate + NAD+ <=> (2S)-2-Isopropyl-3-oxosuccinate + NADH + H+ (R04426, EC 1.1.1.85). Catalysed by 3-isopropylmalate dehydrogenase: leuB (WCY20_07085). Then: 4-Methyl-2-oxopentanoate + CO2 <=> (2S)-2-Isopropyl-3-oxosuccinate (R01652). Non-enzymatic.

Reaction sequence 6 (genes listed for only part of it)
(1) L-Valine <=> 3-Methyl-2-oxobutanoic acid. Reaction R01214.
(2) 3-Methyl-2-oxobutanoic acid <=> 2-Dehydropantoate. 5,10-Methylenetetrahydrofolate + 3-Methyl-2-oxobutanoic acid + H2O <=> Tetrahydrofolate + 2-Dehydropantoate (R01226, EC 2.1.2.11). Catalysed by 3-methyl-2-oxobutanoate hydroxymethyltransferase: panB (WCY20_10595).
(3) 2-Dehydropantoate <=> (R)-Pantoate. Reaction R02472.
(4) New starting compound: L-Aspartate <=> beta-Alanine. L-Aspartate <=> beta-Alanine + CO2 (R00489, EC 4.1.1.11). Catalysed by aspartate 1-decarboxylase: panD (WCY20_12145).
(5) (R)-Pantoate + beta-Alanine <=> Pantothenate. ATP + (R)-Pantoate + beta-Alanine <=> AMP + Diphosphate + Pantothenate (R02473, EC 6.3.2.1). Catalysed by pantoate--beta-alanine ligase: panC (WCY20_11980).

Reaction sequence 7
(1) L-Serine <=> O-Acetyl-L-serine. L-Serine + Acetyl-CoA <=> O-Acetyl-L-serine + CoA (R00586, EC 2.3.1.30). Catalysed by serine O-acetyltransferase: cysE (WCY20_07720).
(2) O-Acetyl-L-serine + Hydrogen sulfide <=> L-Cysteine. O-Acetyl-L-serine + Hydrogen sulfide <=> L-Cysteine + Acetate (R00897, EC 2.5.1.47). Catalysed by cysteine synthase: cysK (WCY20_02490).

Reaction sequence 8 (genes listed for only part of it)
(1) L-Glutamyl-tRNA(Glu) <=> (S)-4-Amino-5-oxopentanoate. Reaction R04109 (hemA), as in step 2 of reaction sequence 3.
(2) (S)-4-Amino-5-oxopentanoate <=> 5-Aminolevulinate. Reaction R02272.
(3) 5-Aminolevulinate <=> Porphobilinogen. Reaction R00036 (hemB), as in step 4 of reaction sequence 3.
(4) Porphobilinogen <=> Hydroxymethylbilane. Reaction R00084 (hemC), as in step 5 of reaction sequence 3.
(5) Hydroxymethylbilane <=> Uroporphyrinogen III. Reaction R03165.
(6) Uroporphyrinogen III <=> Precorrin 2. 2 S-Adenosyl-L-methionine + Uroporphyrinogen III <=> 2 S-Adenosyl-L-homocysteine + Precorrin 2 (R03194, EC 2.1.1.107). Catalysed by uroporphyrin-III C-methyltransferase / precorrin-2 dehydrogenase / sirohydrochlorin ferrochelatase: cobA (WCY20_12345).
(7) Precorrin 2 <=> Sirohydrochlorin. Precorrin 2 + NAD+ <=> Sirohydrochlorin + NADH + H+ (R03947, EC 1.3.1.76). Catalysed by uroporphyrin-III C-methyltransferase / precorrin-2 dehydrogenase / sirohydrochlorin ferrochelatase: cobA.
(8) Sirohydrochlorin <=> Siroheme. Siroheme + 2 H+ <=> Fe2+ + Sirohydrochlorin (R02864, EC 4.99.1.4). Catalysed by uroporphyrin-III C-methyltransferase / precorrin-2 dehydrogenase / sirohydrochlorin ferrochelatase: cobA.

Reaction sequence 9 (genes listed for only part of it)
(1) L-Aspartate <=> 4-Phospho-L-aspartate. Reaction R00480.
(2) 4-Phospho-L-aspartate <=> L-Aspartate 4-semialdehyde. Reaction R02291.
(3) L-Aspartate 4-semialdehyde <=> (2S,4S)-4-Hydroxy-2,3,4,5-tetrahydrodipicolinate. L-Aspartate 4-semialdehyde + Pyruvate <=> (2S,4S)-4-Hydroxy-2,3,4,5-tetrahydrodipicolinate + H2O (R10147, EC 4.3.3.7). Catalysed by 4-hydroxy-tetrahydrodipicolinate synthase: dapA (WCY20_08570).
(4) (2S,4S)-4-Hydroxy-2,3,4,5-tetrahydrodipicolinate <=> 2,3,4,5-Tetrahydrodipicolinate. 2,3,4,5-Tetrahydrodipicolinate + NAD+ + H2O <=> (2S,4S)-4-Hydroxy-2,3,4,5-tetrahydrodipicolinate + NADH + H+ (R04198, EC 1.17.1.8). Catalysed by 4-hydroxy-tetrahydrodipicolinate reductase: dapB (WCY20_01835). Alternatively: 2,3,4,5-Tetrahydrodipicolinate + NADP+ + H2O <=> (2S,4S)-4-Hydroxy-2,3,4,5-tetrahydrodipicolinate + NADPH + H+ (R04199, EC 1.17.1.8). Catalysed by 4-hydroxy-tetrahydrodipicolinate reductase: dapB.
(5) 2,3,4,5-Tetrahydrodipicolinate <=> LL-2,6-Diaminoheptanedioate. Reaction R07613.
(6) LL-2,6-Diaminoheptanedioate <=> meso-2,6-Diaminoheptanedioate (R02735, EC 5.1.1.7). Catalysed by diaminopimelate epimerase: dapF (WCY20_00795).
(7) meso-2,6-Diaminoheptanedioate <=> L-Lysine. meso-2,6-Diaminoheptanedioate <=> L-Lysine + CO2 (R00451, EC 4.1.1.20). Catalysed by diaminopimelate decarboxylase: lysA (WCY20_02995).

Reaction sequence 10 (genes listed for only part of it)
(1) Ammonia <=> L-Glutamine. ATP + L-Glutamate + Ammonia <=> ADP + Orthophosphate + L-Glutamine (R00253, EC 6.3.1.2). Catalysed by glutamine synthetase: glnA (WCY20_02070).
(2) L-Glutamine <=> Carbamoyl phosphate. 2 ATP + L-Glutamine + HCO3- + H2O <=> 2 ADP + Orthophosphate + L-Glutamate + Carbamoyl phosphate (R00575, EC 6.3.5.5). Catalysed by carbamoyl-phosphate synthase large subunit: carB (WCY20_10050); carbamoyl-phosphate synthase small subunit: carA (WCY20_01280).
(3) Carbamoyl phosphate <=> L-Citrulline. Carbamoyl phosphate + L-Ornithine <=> Orthophosphate + L-Citrulline (R01398, EC 2.1.3.3). Catalysed by ornithine carbamoyltransferase: argF (WCY20_02350).
(4) L-Citrulline <=> N-(L-Arginino)succinate. ATP + L-Citrulline + L-Aspartate <=> AMP + Diphosphate + N-(L-Arginino)succinate (R01954, EC 6.3.4.5). Catalysed by argininosuccinate synthase: WCY20_04925.
(5) N-(L-Arginino)succinate <=> L-Arginine. N-(L-Arginino)succinate <=> Fumarate + L-Arginine (R01086, EC 4.3.2.1). Catalysed by argininosuccinate lyase: argH (WCY20_08810).
(6) L-Arginine <=> CO2 + Ammonia. Reaction R13308.

Further reactions
2-Phosphoglycolate <=> Glycolate. 2-Phosphoglycolate + H2O <=> Glycolate + Orthophosphate (R01334, EC 3.1.3.18). Catalysed by phosphoglycolate phosphatase: WCY20_07360.
Glycolate + Oxygen <=> Glyoxylate + Hydrogen peroxide (R00475, EC 1.1.3.15). Catalysed by glycolate dehydrogenase FAD-linked subunit: WCY20_02265.
Glycine <=> Ammonia. Glycine + Tetrahydrofolate + NAD+ <=> 5,10-Methylenetetrahydrofolate + Ammonia + CO2 + NADH + H+ (R01221, EC 1.4.1.27). Catalysed by dihydrolipoyl dehydrogenase: lpdA (WCY20_12680).
GTP <=> 2,5-Diamino-6-(5-phospho-D-ribosylamino)pyrimidin-4(3H)-one. GTP + 4 H2O <=> Formate + 2,5-Diamino-6-(5-phospho-D-ribosylamino)pyrimidin-4(3H)-one + 2 Orthophosphate (R00425, EC 3.5.4.25). Catalysed by GTP cyclohydrolase II: ribA (WCY20_02335).
2,5-Diamino-6-(5-phospho-D-ribosylamino)pyrimidin-4(3H)-one <=> 5-Amino-6-(5'-phosphoribosylamino)uracil. 2,5-Diamino-6-(5-phospho-D-ribosylamino)pyrimidin-4(3H)-one + H2O <=> 5-Amino-6-(5'-phosphoribosylamino)uracil + Ammonia (R03459, EC 3.5.4.26). Catalysed by diaminohydroxyphosphoribosylaminopyrimidine deaminase / 5-amino-6-(5-phosphoribosylamino)uracil reductase: ribD (WCY20_03830).
5-Amino-6-(5'-phosphoribosylamino)uracil <=> 5-Amino-6-(5'-phospho-D-ribitylamino)uracil. 5-Amino-6-(5'-phospho-D-ribitylamino)uracil + NADP+ <=> 5-Amino-6-(5'-phosphoribosylamino)uracil + NADPH + H+ (R03458, EC 1.1.1.193). Catalysed by diaminohydroxyphosphoribosylaminopyrimidine deaminase / 5-amino-6-(5-phosphoribosylamino)uracil reductase: ribD.
5-Amino-6-(1-D-ribitylamino)uracil + L-3,4-Dihydroxybutan-2-one 4-phosphate <=> 6,7-Dimethyl-8-(D-ribityl)lumazine. 5-Amino-6-(1-D-ribitylamino)uracil + L-3,4-Dihydroxybutan-2-one 4-phosphate <=> 6,7-Dimethyl-8-(D-ribityl)lumazine + 2 H2O + Orthophosphate (R04457, EC 2.5.1.78). Catalysed by 6,7-dimethyl-8-ribityllumazine synthase: ribE (WCY20_02435).
6,7-Dimethyl-8-(D-ribityl)lumazine <=> Riboflavin. 2 6,7-Dimethyl-8-(D-ribityl)lumazine <=> Riboflavin + 5-Amino-6-(1-D-ribitylamino)uracil (R00066, EC 2.5.1.9). Catalysed by riboflavin synthase: ribE (WCY20_12300).
4-Hydroxybenzoate + all-trans-Polyprenyl diphosphate <=> 4-Hydroxy-3-polyprenylbenzoate. all-trans-Polyprenyl diphosphate + 4-Hydroxybenzoate <=> 4-Hydroxy-3-polyprenylbenzoate + Diphosphate (R05000, EC 2.5.1.39). Catalysed by 4-hydroxybenzoate polyprenyltransferase: mqnP (WCY20_11370).
3,4-Dihydroxy-L-phenylalanine <=> 4,5-seco-Dopa. 3,4-Dihydroxy-L-phenylalanine + Oxygen <=> 4,5-seco-Dopa (R08836, EC 1.13.11.-). Catalysed by 4,5-DOPA dioxygenase extradiol: ygiD (WCY20_13735).
D-Glyceraldehyde 3-phosphate + Pyruvate <=> 1-Deoxy-D-xylulose 5-phosphate. Pyruvate + D-Glyceraldehyde 3-phosphate <=> 1-Deoxy-D-xylulose 5-phosphate + CO2 (R05636, EC 2.2.1.7). Catalysed by 1-deoxy-D-xylulose-5-phosphate synthase: dxs (WCY20_03020).
1-Deoxy-D-xylulose 5-phosphate <=> 2-C-Methyl-D-erythritol 4-phosphate. 2-C-Methyl-D-erythritol 4-phosphate + NADP+ <=> 1-Deoxy-D-xylulose 5-phosphate + NADPH + H+ (R05688, EC 1.1.1.267). Catalysed by 1-deoxy-D-xylulose-5-phosphate reductoisomerase: dxr (WCY20_12505).
2-C-Methyl-D-erythritol 2,4-cyclodiphosphate <=> 1-Hydroxy-2-methyl-2-butenyl 4-diphosphate. 2-C-Methyl-D-erythritol 2,4-cyclodiphosphate + 2 Reduced ferredoxin <=> 1-Hydroxy-2-methyl-2-butenyl 4-diphosphate + H2O + 2 Oxidized ferredoxin (R08689, EC 1.17.7.1). Catalysed by (E)-4-hydroxy-3-methylbut-2-enyl-diphosphate synthase: ispG (WCY20_02245).
2-C-Methyl-D-erythritol 2,4-cyclodiphosphate <=> 1-Hydroxy-2-methyl-2-butenyl 4-diphosphate. 1-Hydroxy-2-methyl-2-butenyl 4-diphosphate + H2O + Oxidized flavodoxin <=> 2-C-Methyl-D-erythritol 2,4-cyclodiphosphate + Reduced flavodoxin (R10859, EC 1.17.7.3). Catalysed by (E)-4-hydroxy-3-methylbut-2-enyl-diphosphate synthase: ispG.
Indoleglycerol phosphate <=> Indole. Indoleglycerol phosphate <=> Indole + D-Glyceraldehyde 3-phosphate (R02340, EC 4.2.1.20). Catalysed by tryptophan synthase alpha chain: trpA (WCY20_10590).
L-Methionine <=> S-Adenosyl-L-methionine. Orthophosphate + Diphosphate + S-Adenosyl-L-methionine <=> ATP + L-Methionine + H2O (R00177, EC 2.5.1.6). Catalysed by S-adenosylmethionine synthetase: metK (WCY20_02730).
Citrate <=> cis-Aconitate. Citrate <=> cis-Aconitate + H2O (R01325, EC 4.2.1.3). Catalysed by aconitate hydratase 2 / 2-methylisocitrate dehydratase: acnB (WCY20_07665).
cis-Aconitate <=> Isocitrate. Isocitrate <=> cis-Aconitate + H2O (R01900, EC 4.2.1.3). Catalysed by aconitate hydratase 2 / 2-methylisocitrate dehydratase: acnB.
(S)-Malate <=> Oxaloacetate. (S)-Malate + NAD+ <=> Oxaloacetate + NADH + H+ (R00342, EC 1.1.1.37). Catalysed by malate dehydrogenase: mdh (WCY20_07565).

This pathway is Biosynthesis of secondary metabolites - Sulfonitrofixus jiaomeiensis.
KEGG pathway sji01110
Class: Pathway map
